1196184.3 (emmamglass/PATHGENN): Folate biosynthesis
Organism: Listeria monocytogenes serotype 1/2a str. 08-6997
14 reactions and 11 genes.
The model file names no subsystems; reactions are grouped by the subsystem or pathway that their identifiers have in BiGG, VMH, KEGG or MetaCyc, so a group may be only a fragment of its pathway.
The model names genes by KEGG entries, such as lmn:LM5578_0109. These are probably homologs, not this organism's own genes.

1. Aminodeoxychorismate Synthase, EC 2.6.1.85
   L-Glutamine + Chorismate ⇌ L-Glutamate + ADC  (cytosol)
   Genes: lmn:LM5578_0109 or hco:LOKO_02855

2. 7,8-dihydrofolate synthetase, EC 6.3.2.12, 6.3.2.17
   ATP + L-Glutamate + Dihydropteroate → ADP + Phosphate + H+ + Dihydrofolate  (cytosol)
   Genes: lmn:LM5578_1697

3. Aminodeoxychorismate Lyase, EC 4.1.3.38
   ADC → Pyruvate + ABEE + H+  (cytosol)
   Genes: lmn:LM5578_0109

4. (2-amino-4-hydroxy-7,8-dihydropteridin-6-yl)methyl-diphosphate:4-aminobenzoate 2-amino-4-hydroxydihydropteridine-6-methenyltransferase, EC 2.5.1.15
   ABEE + 2-Amino-4-hydroxy-6-hydroxymethyl-7-8-dihydropteridinediphosphate → Dihydropteroate + PPi  (cytosol)
   Genes: lmn:LM5578_2793

5. 2-Amino-4-hydroxy-6-hydroxymethyl-7,8-dihydropteridine:4-, EC 2.5.1.15
   ABEE + 6-hydroxymethyl dihydropterin ⇌ H2O + Dihydropteroate  (cytosol)
   Genes: lmn:LM5578_2793

6. Molybdenum Cofactor Biosynthesis Protein 1, EC 4.1.99.18
   H2O + GTP → 8-amino-2,12,12-trihydroxy-4,4a,5a,6,9,10,11,11a,12,12a-decahydro-[1,3,2]dioxaphosphinino[4',5':5,6]pyrano[3,2-g]pteridine 2-oxide + PPi + H+  (cytosol)
   Genes: lmo:lmo1047

7. Gtp 8,9-Hydrolase, EC 3.5.4.16
   H2O + GTP → Formamidopyrimidine nucleoside triphosphate + H+  (cytosol)
   Genes: lmo:lmo1933 or fmo:C4N19_01830

8. Formamidopyrimidine Nucleoside Triphosphate Amidohydrolase, EC 3.5.4.16
   H2O + Formamidopyrimidine nucleoside triphosphate ⇌ 2,5-Diaminopyrimidine nucleoside triphosphate + Formate + H+  (cytosol)
   Genes: lmo:lmo1933 or fmo:C4N19_01830

9. 2,5-Diaminopyrimidine Nucleoside Triphosphate Mutase, EC 3.5.4.16
   2,5-Diaminopyrimidine nucleoside triphosphate ⇌ 2,5-Diamino-6-(5'-triphosphoryl-3',4'-trihydroxy-2'-oxopentyl)- amino-4-oxopyrimidine  (cytosol)
   Genes: lmo:lmo1933 or fmo:C4N19_01830

10. 2-Amino-4-Hydroxy-6-(Erythro-1,2,3-Trihydroxypropyl) Dihydropteridine Triphosphate Hydrolase, EC 3.5.4.16
   2,5-Diamino-6-(5'-triphosphoryl-3',4'-trihydroxy-2'-oxopentyl)- amino-4-oxopyrimidine → H2O + 7,8-Dihydroneopterin 3'-triphosphate  (cytosol)
   Genes: lmo:lmo1933 or fmo:C4N19_01830

11. 2-Amino-4-Hydroxy-6-(Erythro-1,2,3-Trihydroxypropyl) Dihydropteridine Triphosphate Phosphohydrolase (Alkaline Optimum), EC 3.1.3.1
   7,8-Dihydroneopterin 3'-triphosphate + 3 H2O → Dihydroneopterin + 3 Phosphate + 2 H+  (cytosol)
   Genes: llm:llmg_1854

12. Dihydroneopterin Aldolase, EC 4.1.2.25
   Dihydroneopterin ⇌ Glycolaldehyde + 6-hydroxymethyl dihydropterin  (cytosol)
   Genes: lmo:lmo0225

13. 2-amino-4-hydroxy-6-hydroxymethyldihydropteridine diphosphokinase, EC 2.7.6.3
   6-hydroxymethyl dihydropterin + ATP ⇌ 2-Amino-4-hydroxy-6-hydroxymethyl-7-8-dihydropteridinediphosphate + AMP + 2 H+  (cytosol)
   Genes: lmo:lmo0226

14. Dihydroneopterin triphosphate pyrophosphatase, EC 3.6.1.-, 3.6.1.67
   H2O + 7,8-Dihydroneopterin 3'-triphosphate → Dihydroneopterin phosphate + PPi + H+  (cytosol)
   Genes: nit:NAL212_2038

Genes: lmn:LM5578_0109, hco:LOKO_02855, lmo:lmo0226, lmo:lmo1047, llm:llmg_1854, lmo:lmo0225, lmn:LM5578_2793, lmn:LM5578_1697, nit:NAL212_2038, lmo:lmo1933, fmo:C4N19_01830